G3M19 (sirno/niche_expansion_data): Transport, Inner Membrane (part 2 of 2)
Organism: an organism or community that the file does not name
153 reactions and 150 genes.
The model file names no subsystems; reactions are grouped by the subsystem or pathway that their identifiers have in BiGG, VMH, KEGG or MetaCyc, so a group may be only a fragment of its pathway.

81. Phosphatidate transport via ABC system (n-C14:1, periplasm) (PA141abcpp)
   ATP [cytosol] + H2O [cytosol] + 1,2-ditetradec-7-enoyl-sn-glycerol 3-phosphate [cytosol] -> ADP [cytosol] + H+ [cytosol] + Phosphate [cytosol] + 1,2-ditetradec-7-enoyl-sn-glycerol 3-phosphate [periplasm]
   Genes: SEED_fig_6666666_304746_peg_1161 or SEED_fig_6666666_304746_peg_3293

82. Phosphatidate transport via ABC system (n-C16:0, periplasm) (PA160abcpp)
   ATP [cytosol] + H2O [cytosol] + 1,2-dihexadecanoyl-sn-glycerol 3-phosphate [cytosol] -> ADP [cytosol] + H+ [cytosol] + Phosphate [cytosol] + 1,2-dihexadecanoyl-sn-glycerol 3-phosphate [periplasm]
   Genes: SEED_fig_6666666_304746_peg_1161 or SEED_fig_6666666_304746_peg_3293

83. Phosphatidate transport via ABC system (n-C16:1, periplasm) (PA161abcpp)
   ATP [cytosol] + H2O [cytosol] + 1,2-dihexadec-9-enoyl-sn-glycerol 3-phosphate [cytosol] -> ADP [cytosol] + H+ [cytosol] + Phosphate [cytosol] + 1,2-dihexadec-9-enoyl-sn-glycerol 3-phosphate [periplasm]
   Genes: SEED_fig_6666666_304746_peg_1161 or SEED_fig_6666666_304746_peg_3293

84. Phosphatidate transport via ABC system (n-C18:0, periplasm) (PA180abcpp)
   ATP [cytosol] + H2O [cytosol] + 1,2-dioctadecanoyl-sn-glycerol 3-phosphate [cytosol] -> ADP [cytosol] + H+ [cytosol] + Phosphate [cytosol] + 1,2-dioctadecanoyl-sn-glycerol 3-phosphate [periplasm]
   Genes: SEED_fig_6666666_304746_peg_1161 or SEED_fig_6666666_304746_peg_3293

85. Phosphatidate transport via ABC system (n-C18:1, periplasm) (PA181abcpp)
   ATP [cytosol] + H2O [cytosol] + 1,2-dioctadec-11-enoyl-sn-glycerol 3-phosphate [cytosol] -> ADP [cytosol] + H+ [cytosol] + Phosphate [cytosol] + 1,2-dioctadec-11-enoyl-sn-glycerol 3-phosphate [periplasm]
   Genes: SEED_fig_6666666_304746_peg_1161 or SEED_fig_6666666_304746_peg_3293

86. Phosphatidylethanolamine transport via ABC system (n-C12:0, periplasm) (PE120abcpp)
   ATP [cytosol] + H2O [cytosol] + Phosphatidylethanolamine (didodecanoyl, n-C12:0) [cytosol] -> ADP [cytosol] + H+ [cytosol] + Phosphate [cytosol] + Phosphatidylethanolamine (didodecanoyl, n-C12:0) [periplasm]
   Genes: SEED_fig_6666666_304746_peg_1161 or SEED_fig_6666666_304746_peg_3293

87. Phosphatidylethanolamine transport via ABC system (n-C14:0, periplasm) (PE140abcpp)
   ATP [cytosol] + H2O [cytosol] + Phosphatidylethanolamine (ditetradecanoyl, n-C14:0) [cytosol] -> ADP [cytosol] + H+ [cytosol] + Phosphate [cytosol] + Phosphatidylethanolamine (ditetradecanoyl, n-C14:0) [periplasm]
   Genes: SEED_fig_6666666_304746_peg_1161 or SEED_fig_6666666_304746_peg_3293

88. Phosphatidylethanolamine transport via ABC system (n-C14:1, periplasm) (PE141abcpp)
   ATP [cytosol] + H2O [cytosol] + Phosphatidylethanolamine (ditetradec-7-enoyl, n-C14:1) [cytosol] -> ADP [cytosol] + H+ [cytosol] + Phosphate [cytosol] + Phosphatidylethanolamine (ditetradec-7-enoyl, n-C14:1) [periplasm]
   Genes: SEED_fig_6666666_304746_peg_1161 or SEED_fig_6666666_304746_peg_3293

89. Phosphatidylethanolamine transport via ABC system (n-C16:0, periplasm) (PE160abcpp)
   ATP [cytosol] + H2O [cytosol] + Phosphatidylethanolamine (dihexadecanoyl, n-C16:0) [cytosol] -> ADP [cytosol] + H+ [cytosol] + Phosphate [cytosol] + Phosphatidylethanolamine (dihexadecanoyl, n-C16:0) [periplasm]
   Genes: SEED_fig_6666666_304746_peg_1161 or SEED_fig_6666666_304746_peg_3293

90. Phosphatidylethanolamine transport via ABC system (n-C16:1, periplasm) (PE161abcpp)
   ATP [cytosol] + H2O [cytosol] + Phosphatidylethanolamine (dihexadec-9enoyl, n-C16:1) [cytosol] -> ADP [cytosol] + H+ [cytosol] + Phosphate [cytosol] + Phosphatidylethanolamine (dihexadec-9enoyl, n-C16:1) [periplasm]
   Genes: SEED_fig_6666666_304746_peg_1161 or SEED_fig_6666666_304746_peg_3293

91. Phosphatidylethanolamine transport via ABC system (n-C18:0, periplasm) (PE180abcpp)
   ATP [cytosol] + H2O [cytosol] + Phosphatidylethanolamine (dioctadecanoyl, n-C18:0) [cytosol] -> ADP [cytosol] + H+ [cytosol] + Phosphate [cytosol] + Phosphatidylethanolamine (dioctadecanoyl, n-C18:0) [periplasm]
   Genes: SEED_fig_6666666_304746_peg_1161 or SEED_fig_6666666_304746_peg_3293

92. Phosphatidylethanolamine transport via ABC system (n-C18:1, periplasm) (PE181abcpp)
   ATP [cytosol] + H2O [cytosol] + Phosphatidylethanolamine (dioctadec-11-enoyl, n-C18:1) [cytosol] -> ADP [cytosol] + H+ [cytosol] + Phosphate [cytosol] + Phosphatidylethanolamine (dioctadec-11-enoyl, n-C18:1) [periplasm]
   Genes: SEED_fig_6666666_304746_peg_1161 or SEED_fig_6666666_304746_peg_3293

93. Phosphatidylglycerol transport via ABC system (n-C12:0, periplasm) (PG120abcpp)
   ATP [cytosol] + H2O [cytosol] + Phosphatidylglycerol (didodecanoyl, n-C12:0) [cytosol] -> ADP [cytosol] + H+ [cytosol] + Phosphate [cytosol] + Phosphatidylglycerol (didodecanoyl, n-C12:0) [periplasm]
   Genes: SEED_fig_6666666_304746_peg_1161 or SEED_fig_6666666_304746_peg_3293

94. Phosphatidylglycerol transport via ABC system (n-C14:0, periplasm) (PG140abcpp)
   ATP [cytosol] + H2O [cytosol] + Phosphatidylglycerol (ditetradecanoyl, n-C14:0) [cytosol] -> ADP [cytosol] + H+ [cytosol] + Phosphate [cytosol] + Phosphatidylglycerol (ditetradecanoyl, n-C14:0) [periplasm]
   Genes: SEED_fig_6666666_304746_peg_1161 or SEED_fig_6666666_304746_peg_3293

95. Phosphatidylglycerol transport via ABC system (n-C14:1, periplasm) (PG141abcpp)
   ATP [cytosol] + H2O [cytosol] + Phosphatidylglycerol (ditetradec-7-enoyl, n-C14:1) [cytosol] -> ADP [cytosol] + H+ [cytosol] + Phosphate [cytosol] + Phosphatidylglycerol (ditetradec-7-enoyl, n-C14:1) [periplasm]
   Genes: SEED_fig_6666666_304746_peg_1161 or SEED_fig_6666666_304746_peg_3293

96. Phosphatidylglycerol transport via ABC system (n-C16:0, periplasm) (PG160abcpp)
   ATP [cytosol] + H2O [cytosol] + Phosphatidylglycerol (dihexadecanoyl, n-C16:0) [cytosol] -> ADP [cytosol] + H+ [cytosol] + Phosphate [cytosol] + Phosphatidylglycerol (dihexadecanoyl, n-C16:0) [periplasm]
   Genes: SEED_fig_6666666_304746_peg_1161 or SEED_fig_6666666_304746_peg_3293

97. Phosphatidylglycerol transport via ABC system (n-C16:1, periplasm) (PG161abcpp)
   ATP [cytosol] + H2O [cytosol] + Phosphatidylglycerol (dihexadec-9-enoyl, n-C16:1) [cytosol] -> ADP [cytosol] + H+ [cytosol] + Phosphate [cytosol] + Phosphatidylglycerol (dihexadec-9-enoyl, n-C16:1) [periplasm]
   Genes: SEED_fig_6666666_304746_peg_1161 or SEED_fig_6666666_304746_peg_3293

98. Phosphatidylglycerol transport via ABC system (n-C18:0, periplasm) (PG180abcpp)
   ATP [cytosol] + H2O [cytosol] + Phosphatidylglycerol (dioctadecanoyl, n-C18:0) [cytosol] -> ADP [cytosol] + H+ [cytosol] + Phosphate [cytosol] + Phosphatidylglycerol (dioctadecanoyl, n-C18:0) [periplasm]
   Genes: SEED_fig_6666666_304746_peg_1161 or SEED_fig_6666666_304746_peg_3293

99. Phosphatidylglycerol transport via ABC system (n-C18:1, periplasm) (PG181abcpp)
   ATP [cytosol] + H2O [cytosol] + Phosphatidylglycerol (dioctadec-11-enoyl, n-C18:1) [cytosol] -> ADP [cytosol] + H+ [cytosol] + Phosphate [cytosol] + Phosphatidylglycerol (dioctadec-11-enoyl, n-C18:1) [periplasm]
   Genes: SEED_fig_6666666_304746_peg_1161 or SEED_fig_6666666_304746_peg_3293

100. Phosphatidylglycerophosphate transport via ABC system (n-C12:0, periplasm) (PGP120abcpp)
   ATP [cytosol] + H2O [cytosol] + Phosphatidylglycerophosphate (didodecanoyl, n-C12:0) [cytosol] -> ADP [cytosol] + H+ [cytosol] + Phosphate [cytosol] + Phosphatidylglycerophosphate (didodecanoyl, n-C12:0) [periplasm]
   Genes: SEED_fig_6666666_304746_peg_1161 or SEED_fig_6666666_304746_peg_3293

101. Phosphatidylglycerophosphate transport via ABC system (n-C14:0, periplasm) (PGP140abcpp)
   ATP [cytosol] + H2O [cytosol] + Phosphatidylglycerophosphate (ditetradecanoyl, n-C14:0) [cytosol] -> ADP [cytosol] + H+ [cytosol] + Phosphate [cytosol] + Phosphatidylglycerophosphate (ditetradecanoyl, n-C14:0) [periplasm]
   Genes: SEED_fig_6666666_304746_peg_1161 or SEED_fig_6666666_304746_peg_3293

102. Phosphatidylglycerophosphate transport via ABC system (n-C14:1, periplasm) (PGP141abcpp)
   ATP [cytosol] + H2O [cytosol] + Phosphatidylglycerophosphate (ditetradec-7-enoyl, n-C14:1) [cytosol] -> ADP [cytosol] + H+ [cytosol] + Phosphate [cytosol] + Phosphatidylglycerophosphate (ditetradec-7-enoyl, n-C14:1) [periplasm]
   Genes: SEED_fig_6666666_304746_peg_1161 or SEED_fig_6666666_304746_peg_3293

103. Phosphatidylglycerophosphate transport via ABC system (n-C16:0, periplasm) (PGP160abcpp)
   ATP [cytosol] + H2O [cytosol] + Phosphatidylglycerophosphate (dihexadecanoyl, n-C16:0) [cytosol] -> ADP [cytosol] + H+ [cytosol] + Phosphate [cytosol] + Phosphatidylglycerophosphate (dihexadecanoyl, n-C16:0) [periplasm]
   Genes: SEED_fig_6666666_304746_peg_1161 or SEED_fig_6666666_304746_peg_3293

104. Phosphatidylglycerophosphate transport via ABC system (n-C16:1, periplasm) (PGP161abcpp)
   ATP [cytosol] + H2O [cytosol] + Phosphatidylglycerophosphate (dihexadec-9-enoyl, n-C16:1) [cytosol] -> ADP [cytosol] + H+ [cytosol] + Phosphate [cytosol] + Phosphatidylglycerophosphate (dihexadec-9-enoyl, n-C16:1) [periplasm]
   Genes: SEED_fig_6666666_304746_peg_1161 or SEED_fig_6666666_304746_peg_3293

105. Phosphatidylglycerophosphate transport via ABC system (n-C18:0, periplasm) (PGP180abcpp)
   ATP [cytosol] + H2O [cytosol] + Phosphatidylglycerophosphate (dioctadecanoyl, n-C18:0) [cytosol] -> ADP [cytosol] + H+ [cytosol] + Phosphate [cytosol] + Phosphatidylglycerophosphate (dioctadecanoyl, n-C18:0) [periplasm]
   Genes: SEED_fig_6666666_304746_peg_1161 or SEED_fig_6666666_304746_peg_3293

106. Phosphatidylglycerophosphate transport via ABC system (n-C18:1, periplasm) (PGP181abcpp)
   ATP [cytosol] + H2O [cytosol] + Phosphatidylglycerophosphate (dioctadec-11-enoyl, n-C18:1) [cytosol] -> ADP [cytosol] + H+ [cytosol] + Phosphate [cytosol] + Phosphatidylglycerophosphate (dioctadec-11-enoyl, n-C18:1) [periplasm]
   Genes: SEED_fig_6666666_304746_peg_1161 or SEED_fig_6666666_304746_peg_3293

107. Protoheme transport via ABC system (periplasm) (PHEMEabcpp), EC 3.6.3.41
   ATP [cytosol] + H2O [cytosol] + Protoheme [cytosol] -> ADP [cytosol] + H+ [cytosol] + Phosphate [cytosol] + Protoheme [periplasm]
   Genes: (SEED_fig_6666666_304746_peg_2539 and SEED_fig_6666666_304746_peg_2540) or (SEED_fig_6666666_304746_peg_2539 and SEED_fig_6666666_304746_peg_2541) or (SEED_fig_6666666_304746_peg_2541 and SEED_fig_6666666_304746_peg_872) or (SEED_fig_6666666_304746_peg_2320 and SEED_fig_6666666_304746_peg_2543 and SEED_fig_6666666_304746_peg_2544) or (SEED_fig_6666666_304746_peg_2539 and SEED_fig_6666666_304746_peg_2540 and SEED_fig_6666666_304746_peg_2541) or (SEED_fig_6666666_304746_peg_2539 and SEED_fig_6666666_304746_peg_2541 and SEED_fig_6666666_304746_peg_872)

108. H+/Propionate symporter (periplasm) (PPAt2pp)
   H+ [periplasm] + Propionate (n-C3:0) [periplasm] -> H+ [cytosol] + Propionate (n-C3:0) [cytosol]
   Genes: SEED_fig_6666666_304746_peg_1860

109. Na+/Propionate symporter (periplasm) (PPAt4pp)
   Sodium [periplasm] + Propionate (n-C3:0) [periplasm] -> Sodium [cytosol] + Propionate (n-C3:0) [cytosol]
   Genes: SEED_fig_6666666_304746_peg_1860

110. L-proline transport via ABC system (periplasm) (PROabcpp)
   ATP [cytosol] + H2O [cytosol] + L-Proline [periplasm] -> ADP [cytosol] + H+ [cytosol] + Phosphate [cytosol] + L-Proline [cytosol]
   Genes: SEED_fig_6666666_304746_peg_1158 or (SEED_fig_6666666_304746_peg_1157 and SEED_fig_6666666_304746_peg_1158) or (SEED_fig_6666666_304746_peg_3705 and SEED_fig_6666666_304746_peg_3706 and SEED_fig_6666666_304746_peg_3707) or (SEED_fig_6666666_304746_peg_3705 and SEED_fig_6666666_304746_peg_3707 and SEED_fig_6666666_304746_peg_3708) or (SEED_fig_6666666_304746_peg_1306 and SEED_fig_6666666_304746_peg_1307 and SEED_fig_6666666_304746_peg_1308 and SEED_fig_6666666_304746_peg_1309) or (SEED_fig_6666666_304746_peg_2145 and SEED_fig_6666666_304746_peg_2146 and SEED_fig_6666666_304746_peg_2147 and SEED_fig_6666666_304746_peg_2148 and SEED_fig_6666666_304746_peg_2149)

111. L-Prolinylglycine (Pro-Gly) transport via ABC system (periplasm) (PROGLYabcpp)
   ATP [cytosol] + H2O [cytosol] + L-Prolinylglycine [periplasm] -> ADP [cytosol] + H+ [cytosol] + Phosphate [cytosol] + L-Prolinylglycine [cytosol]
   Genes: (SEED_fig_6666666_304746_peg_2634 and SEED_fig_6666666_304746_peg_2635 and SEED_fig_6666666_304746_peg_2637 and SEED_fig_6666666_304746_peg_3279) or (SEED_fig_6666666_304746_peg_2634 and SEED_fig_6666666_304746_peg_2636 and SEED_fig_6666666_304746_peg_2637 and SEED_fig_6666666_304746_peg_3276) or (SEED_fig_6666666_304746_peg_2634 and SEED_fig_6666666_304746_peg_2637 and SEED_fig_6666666_304746_peg_3279 and SEED_fig_6666666_304746_peg_820) or (SEED_fig_6666666_304746_peg_2634 and SEED_fig_6666666_304746_peg_2637 and SEED_fig_6666666_304746_peg_3279 and SEED_fig_6666666_304746_peg_820 and SEED_fig_6666666_304746_peg_821)

112. Putrescine transport via ABC system (periplasm) (PTRCabcpp), EC 3.6.3.31
   ATP [cytosol] + H2O [cytosol] + Putrescine [periplasm] -> ADP [cytosol] + H+ [cytosol] + Phosphate [cytosol] + Putrescine [cytosol]
   Genes: SEED_fig_6666666_304746_peg_601 or (SEED_fig_6666666_304746_peg_1714 and SEED_fig_6666666_304746_peg_1717) or (SEED_fig_6666666_304746_peg_2628 and SEED_fig_6666666_304746_peg_2630) or (SEED_fig_6666666_304746_peg_761 and SEED_fig_6666666_304746_peg_762) or (SEED_fig_6666666_304746_peg_1029 and SEED_fig_6666666_304746_peg_2628 and SEED_fig_6666666_304746_peg_2630) or (SEED_fig_6666666_304746_peg_1714 and SEED_fig_6666666_304746_peg_1717 and SEED_fig_6666666_304746_peg_2128) or (SEED_fig_6666666_304746_peg_2628 and SEED_fig_6666666_304746_peg_2629 and SEED_fig_6666666_304746_peg_2630) or (SEED_fig_6666666_304746_peg_761 and SEED_fig_6666666_304746_peg_762 and SEED_fig_6666666_304746_peg_764) or (SEED_fig_6666666_304746_peg_1026 and SEED_fig_6666666_304746_peg_2628 and SEED_fig_6666666_304746_peg_2629 and SEED_fig_6666666_304746_peg_2630) or (SEED_fig_6666666_304746_peg_1026 and SEED_fig_6666666_304746_peg_2629 and SEED_fig_6666666_304746_peg_2630 and SEED_fig_6666666_304746_peg_785) or (SEED_fig_6666666_304746_peg_598 and SEED_fig_6666666_304746_peg_599 and SEED_fig_6666666_304746_peg_600 and SEED_fig_6666666_304746_peg_601) or (SEED_fig_6666666_304746_peg_761 and SEED_fig_6666666_304746_peg_762 and SEED_fig_6666666_304746_peg_763 and SEED_fig_6666666_304746_peg_764)

113. Pyruvate transport via sodium symport (PYRt4pp)
   Sodium [periplasm] + Pyruvate [periplasm] -> Sodium [cytosol] + Pyruvate [cytosol]
   Genes: SEED_fig_6666666_304746_peg_1860

114. D-ribose transport via ABC system (periplasm) (RIBabcpp), EC 3.6.3.17
   ATP [cytosol] + H2O [cytosol] + D-Ribose [periplasm] -> ADP [cytosol] + H+ [cytosol] + Phosphate [cytosol] + D-Ribose [cytosol]
   Genes: SEED_fig_6666666_304746_peg_1381 or SEED_fig_6666666_304746_peg_1658 or SEED_fig_6666666_304746_peg_1939 or SEED_fig_6666666_304746_peg_770 or (SEED_fig_6666666_304746_peg_126 and SEED_fig_6666666_304746_peg_1940) or (SEED_fig_6666666_304746_peg_1282 and SEED_fig_6666666_304746_peg_1658) or (SEED_fig_6666666_304746_peg_1656 and SEED_fig_6666666_304746_peg_214) or (SEED_fig_6666666_304746_peg_1656 and SEED_fig_6666666_304746_peg_769) or (SEED_fig_6666666_304746_peg_1657 and SEED_fig_6666666_304746_peg_1658) or (SEED_fig_6666666_304746_peg_1656 and SEED_fig_6666666_304746_peg_214 and SEED_fig_6666666_304746_peg_769)

115. Salmochelin S4 transport via ABC system periplasm (SALCHS4abcpp)
   ATP [cytosol] + H2O [cytosol] + Salmochelin-S4 [cytosol] -> ADP [cytosol] + H+ [cytosol] + Phosphate [cytosol] + Salmochelin-S4 [periplasm]
   Genes: SEED_fig_6666666_304746_peg_1853

116. Sulfite transport via ABC system (periplasm) (SO3abcpp)
   ATP [cytosol] + H2O [cytosol] + Sulfite [periplasm] -> ADP [cytosol] + H+ [cytosol] + Phosphate [cytosol] + Sulfite [cytosol]
   Genes: SEED_fig_6666666_304746_peg_2423

117. Sucrose transport via PEP:Pyr  (periplasm) (SUCptspp)
   Phosphoenolpyruvate [cytosol] + Sucrose [periplasm] -> Pyruvate [cytosol] + Sucrose 6-phosphate [cytosol]
   Genes: SEED_fig_6666666_304746_peg_3233

118. Taurine transport via ABC system (periplasm) (TAURabcpp), EC 3.6.3.36
   ATP [cytosol] + H2O [cytosol] + Taurine [periplasm] -> ADP [cytosol] + H+ [cytosol] + Phosphate [cytosol] + Taurine [cytosol]
   Genes: SEED_fig_6666666_304746_peg_1038 or SEED_fig_6666666_304746_peg_175 or (SEED_fig_6666666_304746_peg_175 and SEED_fig_6666666_304746_peg_176) or (SEED_fig_6666666_304746_peg_233 and SEED_fig_6666666_304746_peg_830) or (SEED_fig_6666666_304746_peg_3722 and SEED_fig_6666666_304746_peg_587) or (SEED_fig_6666666_304746_peg_1071 and SEED_fig_6666666_304746_peg_175 and SEED_fig_6666666_304746_peg_176) or (SEED_fig_6666666_304746_peg_174 and SEED_fig_6666666_304746_peg_175 and SEED_fig_6666666_304746_peg_176) or (SEED_fig_6666666_304746_peg_174 and SEED_fig_6666666_304746_peg_175 and SEED_fig_6666666_304746_peg_535)

119. Thiamine transport via ABC system (periplasm) (THMabcpp)
   ATP [cytosol] + H2O [cytosol] + Thiamin [periplasm] -> ADP [cytosol] + H+ [cytosol] + Phosphate [cytosol] + Thiamin [cytosol]
   Genes: SEED_fig_6666666_304746_peg_452 and SEED_fig_6666666_304746_peg_453 and SEED_fig_6666666_304746_peg_454

120. L-tyrosine reversible transport via proton symport (periplasm) (TYRt2rpp)
   H+ [periplasm] + L-Tyrosine [periplasm] <-> H+ [cytosol] + L-Tyrosine [cytosol]
   Genes: SEED_fig_6666666_304746_peg_1770

121. UHBZ1t LPAREN pp RPAREN (UHBZ1t_pp)
   H+ [periplasm] + 4-Hydroxybenzoate [periplasm] <-> 4-Hydroxybenzoate [cytosol] + H+ [cytosol]

122. Urea transport via facilitate diffusion (periplasm) (UREAtpp)
   Urea [periplasm] <-> Urea [cytosol]

123. Uridine transport in via proton symport (periplasm) (URIt2pp)
   H+ [periplasm] + Uridine [periplasm] <-> H+ [cytosol] + Uridine [cytosol]

124. L-valine transport via ABC system (periplasm) (VALabcpp)
   ATP [cytosol] + H2O [cytosol] + L-Valine [periplasm] -> ADP [cytosol] + H+ [cytosol] + Phosphate [cytosol] + L-Valine [cytosol]
   Genes: (SEED_fig_6666666_304746_peg_1079 and SEED_fig_6666666_304746_peg_796) or (SEED_fig_6666666_304746_peg_2146 and SEED_fig_6666666_304746_peg_796) or (SEED_fig_6666666_304746_peg_1079 and SEED_fig_6666666_304746_peg_796 and SEED_fig_6666666_304746_peg_799) or (SEED_fig_6666666_304746_peg_1078 and SEED_fig_6666666_304746_peg_1404 and SEED_fig_6666666_304746_peg_798 and SEED_fig_6666666_304746_peg_800) or (SEED_fig_6666666_304746_peg_1079 and SEED_fig_6666666_304746_peg_796 and SEED_fig_6666666_304746_peg_798 and SEED_fig_6666666_304746_peg_799) or (SEED_fig_6666666_304746_peg_1306 and SEED_fig_6666666_304746_peg_1307 and SEED_fig_6666666_304746_peg_1308 and SEED_fig_6666666_304746_peg_1309) or (SEED_fig_6666666_304746_peg_1079 and SEED_fig_6666666_304746_peg_796 and SEED_fig_6666666_304746_peg_798 and SEED_fig_6666666_304746_peg_799 and SEED_fig_6666666_304746_peg_800)

125. L-valine reversible transport via proton symport (periplasm) (VALt2rpp)
   H+ [periplasm] + L-Valine [periplasm] <-> H+ [cytosol] + L-Valine [cytosol]
   Genes: SEED_fig_6666666_304746_peg_1760

126. Xanthine transport in via proton symport (periplasm) (XANt2pp)
   H+ [periplasm] + Xanthine [periplasm] -> H+ [cytosol] + Xanthine [cytosol]
   Genes: SEED_fig_6666666_304746_peg_2321

127. Xanthine reversible transport (periplasm) (XANtpp)
   Xanthine [periplasm] <-> Xanthine [cytosol]

128. Zinc transport out via antiport (periplasm) (ZN2t4pp)
   Zinc [cytosol] + H+ [periplasm] + Potassium [periplasm] -> H+ [cytosol] + Potassium [cytosol] + Zinc [periplasm]
   Genes: SEED_fig_6666666_304746_peg_2243 or (SEED_fig_6666666_304746_peg_1711 and SEED_fig_6666666_304746_peg_2461) or (SEED_fig_6666666_304746_peg_2243 and SEED_fig_6666666_304746_peg_3138) or (SEED_fig_6666666_304746_peg_1711 and SEED_fig_6666666_304746_peg_2461 and SEED_fig_6666666_304746_peg_3138)

129. L-arabinose transport via ABC system (periplasm) (ARBabcpp), EC 3.6.3.17
   ATP [cytosol] + H2O [cytosol] + L-Arabinose [periplasm] -> ADP [cytosol] + L-Arabinose [cytosol] + H+ [cytosol] + Phosphate [cytosol]
   Genes: SEED_fig_6666666_304746_peg_1940 or (SEED_fig_6666666_304746_peg_1901 and SEED_fig_6666666_304746_peg_770)

130. L-arabinose transport via proton antiport (periplasm) (ARBt3ipp)
   L-Arabinose [cytosol] + H+ [periplasm] -> H+ [cytosol] + L-Arabinose [periplasm]
   Genes: SEED_fig_6666666_304746_peg_1137

131. L-arginine transport via ABC system (periplasm) (ARGabcpp), EC 3.6.3.21
   ATP [cytosol] + H2O [cytosol] + L-Arginine [periplasm] -> ADP [cytosol] + L-Arginine [cytosol] + H+ [cytosol] + Phosphate [cytosol]
   Genes: (SEED_fig_6666666_304746_peg_136 and SEED_fig_6666666_304746_peg_3362) or (SEED_fig_6666666_304746_peg_2307 and SEED_fig_6666666_304746_peg_2569) or (SEED_fig_6666666_304746_peg_3361 and SEED_fig_6666666_304746_peg_3364) or (SEED_fig_6666666_304746_peg_150 and SEED_fig_6666666_304746_peg_3362 and SEED_fig_6666666_304746_peg_3364) or (SEED_fig_6666666_304746_peg_3361 and SEED_fig_6666666_304746_peg_3362 and SEED_fig_6666666_304746_peg_3364) or (SEED_fig_6666666_304746_peg_1306 and SEED_fig_6666666_304746_peg_1307 and SEED_fig_6666666_304746_peg_1308 and SEED_fig_6666666_304746_peg_1309) or (SEED_fig_6666666_304746_peg_3361 and SEED_fig_6666666_304746_peg_3362 and SEED_fig_6666666_304746_peg_3364 and SEED_fig_6666666_304746_peg_602)

132. Arginine/ornithine antiporter (periplasm) (ARGORNt7pp)
   Ornithine [cytosol] + L-Arginine [periplasm] <-> L-Arginine [cytosol] + Ornithine [periplasm]
   Genes: SEED_fig_6666666_304746_peg_751

133. L-arginine transport out via proton antiport (cytoplasm to periplasm) (ARGt3pp)
   L-Arginine [cytosol] + H+ [periplasm] -> H+ [cytosol] + L-Arginine [periplasm]
   Genes: SEED_fig_6666666_304746_peg_3637

134. Ornithine transport via ABC system (periplasm) (ORNabcpp), EC 3.6.3.21
   ATP [cytosol] + H2O [cytosol] + Ornithine [periplasm] -> ADP [cytosol] + H+ [cytosol] + Ornithine [cytosol] + Phosphate [cytosol]
   Genes: (SEED_fig_6666666_304746_peg_3361 and SEED_fig_6666666_304746_peg_3364) or (SEED_fig_6666666_304746_peg_150 and SEED_fig_6666666_304746_peg_3362 and SEED_fig_6666666_304746_peg_3364) or (SEED_fig_6666666_304746_peg_3361 and SEED_fig_6666666_304746_peg_3362 and SEED_fig_6666666_304746_peg_3364) or (SEED_fig_6666666_304746_peg_3361 and SEED_fig_6666666_304746_peg_3362 and SEED_fig_6666666_304746_peg_3364 and SEED_fig_6666666_304746_peg_602)

135. Arsenate reversible transport via symport (periplasm) (ASO4rt2rpp)
   H+ [periplasm] + Arsenate [periplasm] <-> Arsenate [cytosol] + H+ [cytosol]

136. Arsenate transporter via sodium antiport (periplasm) (ASO4t4pp)
   Arsenate [cytosol] + Sodium [periplasm] -> Sodium [cytosol] + Arsenate [periplasm]
   Genes: SEED_fig_6666666_304746_peg_1168

137. L-cysteine export via ABC system (cytoplasm to periplasm) (CYSabc2pp), EC 3.6.3.21
   ATP [cytosol] + L-Cysteine [cytosol] + H2O [cytosol] -> ADP [cytosol] + H+ [cytosol] + Phosphate [cytosol] + L-Cysteine [periplasm]
   Genes: SEED_fig_6666666_304746_peg_3572 and SEED_fig_6666666_304746_peg_3573

138. L-cysteine uptake via ABC system (periplasm) (CYSabcpp), EC 3.6.3.21
   ATP [cytosol] + H2O [cytosol] + L-Cysteine [periplasm] -> ADP [cytosol] + L-Cysteine [cytosol] + H+ [cytosol] + Phosphate [cytosol]
   Genes: SEED_fig_6666666_304746_peg_152 and SEED_fig_6666666_304746_peg_2306 and SEED_fig_6666666_304746_peg_2307

139. L-cysteine export via facilitated transport (CYStpp)
   L-Cysteine [cytosol] -> L-Cysteine [periplasm]
   Genes: SEED_fig_6666666_304746_peg_2621

140. D-arabinose transport via ABC system (periplasm) (DARBabcpp)
   ATP [cytosol] + H2O [cytosol] + D Arabinose [periplasm] -> ADP [cytosol] + H+ [cytosol] + Phosphate [cytosol] + D Arabinose [cytosol]
   Genes: SEED_fig_6666666_304746_peg_1940

141. D-arabinose transport via proton antiport (periplasm) (DARBt3ipp)
   H+ [periplasm] + D Arabinose [cytosol] -> H+ [cytosol] + D Arabinose [periplasm]
   Genes: SEED_fig_6666666_304746_peg_1137 or SEED_fig_6666666_304746_peg_1378

142. Glutathione export via ABC system (cytoplasm to periplasm) (GTHRDabc2pp)
   ATP [cytosol] + Reduced glutathione [cytosol] + H2O [cytosol] -> ADP [cytosol] + H+ [cytosol] + Phosphate [cytosol] + Reduced glutathione [periplasm]
   Genes: SEED_fig_6666666_304746_peg_3572 and SEED_fig_6666666_304746_peg_3573

143. Reduced glutathione via ABC system (periplasm) (GTHRDabcpp)
   ATP [cytosol] + H2O [cytosol] + Reduced glutathione [periplasm] -> ADP [cytosol] + Reduced glutathione [cytosol] + H+ [cytosol] + Phosphate [cytosol]
   Genes: (SEED_fig_6666666_304746_peg_2635 and SEED_fig_6666666_304746_peg_2743 and SEED_fig_6666666_304746_peg_3465) or (SEED_fig_6666666_304746_peg_2635 and SEED_fig_6666666_304746_peg_3465 and SEED_fig_6666666_304746_peg_821) or (SEED_fig_6666666_304746_peg_2635 and SEED_fig_6666666_304746_peg_2741 and SEED_fig_6666666_304746_peg_2743 and SEED_fig_6666666_304746_peg_3465) or (SEED_fig_6666666_304746_peg_2635 and SEED_fig_6666666_304746_peg_2743 and SEED_fig_6666666_304746_peg_3465 and SEED_fig_6666666_304746_peg_821)

144. Indole transport via proton symport, irreversible (periplasm) (INDOLEt2pp)
   H+ [cytosol] + Indole [cytosol] -> H+ [periplasm] + Indole [periplasm]
   Genes: SEED_fig_6666666_304746_peg_1019 or (SEED_fig_6666666_304746_peg_1018 and SEED_fig_6666666_304746_peg_1019)

145. Indole transport via proton symport, reversible (periplasm) (INDOLEt2rpp)
   H+ [periplasm] + Indole [periplasm] <-> H+ [cytosol] + Indole [cytosol]

146. L-lysine transport via ABC system (periplasm) (LYSabcpp), EC 3.6.3.21
   ATP [cytosol] + H2O [cytosol] + L-Lysine [periplasm] -> ADP [cytosol] + H+ [cytosol] + L-Lysine [cytosol] + Phosphate [cytosol]
   Genes: (SEED_fig_6666666_304746_peg_2307 and SEED_fig_6666666_304746_peg_2569) or (SEED_fig_6666666_304746_peg_3361 and SEED_fig_6666666_304746_peg_3364) or (SEED_fig_6666666_304746_peg_133 and SEED_fig_6666666_304746_peg_3363 and SEED_fig_6666666_304746_peg_69) or (SEED_fig_6666666_304746_peg_135 and SEED_fig_6666666_304746_peg_3363 and SEED_fig_6666666_304746_peg_3364) or (SEED_fig_6666666_304746_peg_150 and SEED_fig_6666666_304746_peg_3362 and SEED_fig_6666666_304746_peg_3364) or (SEED_fig_6666666_304746_peg_3361 and SEED_fig_6666666_304746_peg_3362 and SEED_fig_6666666_304746_peg_3364) or (SEED_fig_6666666_304746_peg_3361 and SEED_fig_6666666_304746_peg_3362 and SEED_fig_6666666_304746_peg_3364 and SEED_fig_6666666_304746_peg_602)

147. L-lysine transport out via proton antiport (cytoplasm to periplasm) (LYSt3pp)
   L-Lysine [cytosol] + H+ [periplasm] -> H+ [cytosol] + L-Lysine [periplasm]
   Genes: SEED_fig_6666666_304746_peg_3637

148. Melibiose transport in via symport (periplasm) (MELIBt2pp)
   H+ [periplasm] + Melibiose [periplasm] -> H+ [cytosol] + Melibiose [cytosol]

149. Melibiose transport in via antiport (periplasm) (MELIBt3ipp)
   Melibiose [cytosol] + H+ [periplasm] -> H+ [cytosol] + Melibiose [periplasm]
   Genes: SEED_fig_6666666_304746_peg_1137

150. Spermidine transport via ABC system (periplasm) (SPMDabcpp), EC 3.6.3.31
   ATP [cytosol] + H2O [cytosol] + Spermidine [periplasm] -> ADP [cytosol] + H+ [cytosol] + Phosphate [cytosol] + Spermidine [cytosol]
   Genes: (SEED_fig_6666666_304746_peg_761 and SEED_fig_6666666_304746_peg_762) or (SEED_fig_6666666_304746_peg_761 and SEED_fig_6666666_304746_peg_762 and SEED_fig_6666666_304746_peg_764) or (SEED_fig_6666666_304746_peg_1026 and SEED_fig_6666666_304746_peg_2628 and SEED_fig_6666666_304746_peg_2629 and SEED_fig_6666666_304746_peg_2630) or (SEED_fig_6666666_304746_peg_1026 and SEED_fig_6666666_304746_peg_2629 and SEED_fig_6666666_304746_peg_2630 and SEED_fig_6666666_304746_peg_785) or (SEED_fig_6666666_304746_peg_598 and SEED_fig_6666666_304746_peg_599 and SEED_fig_6666666_304746_peg_600 and SEED_fig_6666666_304746_peg_601) or (SEED_fig_6666666_304746_peg_761 and SEED_fig_6666666_304746_peg_762 and SEED_fig_6666666_304746_peg_763 and SEED_fig_6666666_304746_peg_764)

151. Spermidine transport out via proton antiport (periplasm) (SPMDt3pp)
   Spermidine [cytosol] + H+ [periplasm] -> H+ [cytosol] + Spermidine [periplasm]
   Genes: SEED_fig_6666666_304746_peg_2954 or (SEED_fig_6666666_304746_peg_2954 and SEED_fig_6666666_304746_peg_932)

152. L-threonine transport via ABC system (periplasm) (THRabcpp)
   ATP [cytosol] + H2O [cytosol] + L-Threonine [periplasm] -> ADP [cytosol] + H+ [cytosol] + Phosphate [cytosol] + L-Threonine [cytosol]
   Genes: (SEED_fig_6666666_304746_peg_1079 and SEED_fig_6666666_304746_peg_796) or (SEED_fig_6666666_304746_peg_1079 and SEED_fig_6666666_304746_peg_796 and SEED_fig_6666666_304746_peg_799) or (SEED_fig_6666666_304746_peg_1079 and SEED_fig_6666666_304746_peg_796 and SEED_fig_6666666_304746_peg_798 and SEED_fig_6666666_304746_peg_799) or (SEED_fig_6666666_304746_peg_1079 and SEED_fig_6666666_304746_peg_796 and SEED_fig_6666666_304746_peg_798 and SEED_fig_6666666_304746_peg_799 and SEED_fig_6666666_304746_peg_800)

153. L-threonine efflux transport via proton antiport (periplasm) (THRt2pp)
   L-Threonine [cytosol] + H+ [periplasm] -> H+ [cytosol] + L-Threonine [periplasm]
   Genes: SEED_fig_6666666_304746_peg_1117 or SEED_fig_6666666_304746_peg_299